One subsystem of Escherichia_coli_O85:H1_strain_03-3638_SEED_model (emmamglass/reconstructor), a genome-scale metabolic model of Escherichia coli O85:H1: 63 reactions and 43 genes.
The model file names no subsystems; reactions are grouped by the subsystem or pathway that their identifiers have in BiGG, VMH, KEGG or MetaCyc, so a group may be only a fragment of its pathway.

1. ATP:CMP phosphotransferase, EC 2.7.4.14, 2.7.4.25
   ATP + CMP + H+ ⇌ ADP + CDP  (cytosol_0)
   Genes: fig|2848143.3.peg.1124

2. 2'-Deoxycytidine diphosphate:oxidized-thioredoxin 2'-oxidoreductase, EC 1.17.4.1
   CDP + trdrd → H2O + dCDP + trdox  (cytosol_0)
   Genes: fig|2848143.3.peg.4541 or (fig|2848143.3.peg.4122 and fig|2848143.3.peg.4121 and fig|2848143.3.peg.4120) or fig|2848143.3.peg.4542

3. ATP dCDP phosphotransferase, EC 2.7.4.6
   ATP + dCDP ⇌ ADP + dCTP  (cytosol_0)
   Genes: fig|2848143.3.peg.4289

4. dCTP:cytidine 5'-phosphotransferase, EC 2.7.1.48
   dCTP + Cytidine ⇌ CMP + H+ + dCDP  (cytosol_0)
   Genes: fig|2848143.3.peg.3969

5. ATP dCMP phosphotransferase, EC 2.7.4.14, 2.7.4.25
   ATP + H+ + dCMP ⇌ ADP + dCDP  (cytosol_0)
   Genes: fig|2848143.3.peg.1124

6. dCTP:uridine 5'-phosphotransferase, EC 2.7.1.48
   Uridine + dCTP ⇌ H+ + UMP + dCDP  (cytosol_0)
   Genes: fig|2848143.3.peg.3969

7. dATP:uridine 5'-phosphotransferase, EC 2.7.1.48
   dATP + Uridine ⇌ H+ + UMP + dADP  (cytosol_0)
   Genes: fig|2848143.3.peg.3969

8. dTTP:uridine 5'-phosphotransferase, EC 2.7.1.48
   Uridine + TTP ⇌ H+ + UMP + dTDP  (cytosol_0)
   Genes: fig|2848143.3.peg.3969

9. Uridine 5'-monophosphate phosphohydrolase, EC 3.1.3.5
   H2O + UMP → Phosphate + Uridine  (cytosol_0)
   Genes: fig|2848143.3.peg.2690 or fig|2848143.3.peg.2688 or fig|2848143.3.peg.2691 or fig|2848143.3.peg.1522

10. UTP:uridine 5'-phosphotransferase, EC 2.7.1.48
   UTP + Uridine ⇌ UDP + H+ + UMP  (cytosol_0)
   Genes: fig|2848143.3.peg.3969

11. dGTP:uridine 5'-phosphotransferase, EC 2.7.1.48
   dGTP + Uridine ⇌ H+ + UMP + dGDP  (cytosol_0)
   Genes: fig|2848143.3.peg.3969

12. GTP:uridine 5'-phosphotransferase, EC 2.7.1.48
   GTP + Uridine ⇌ GDP + H+ + UMP  (cytosol_0)
   Genes: fig|2848143.3.peg.4715 or fig|2848143.3.peg.3969

13. ATP UMP phosphotransferase, EC 2.7.4.14, 2.7.4.22, 2.7.4.4
   ATP + H+ + UMP ⇌ ADP + UDP  (cytosol_0)
   Genes: fig|2848143.3.peg.1884 or fig|2848143.3.peg.1528 or fig|2848143.3.peg.3053

14. ATP:uridine 5'-phosphotransferase, EC 2.7.1.48
   ATP + Uridine ⇌ ADP + H+ + UMP  (cytosol_0)
   Genes: fig|2848143.3.peg.4715 or fig|2848143.3.peg.3969

15. dUTP:uridine 5'-phosphotransferase, EC 2.7.1.48
   Uridine + dUTP ⇌ H+ + UMP + dUDP  (cytosol_0)
   Genes: fig|2848143.3.peg.3969

16. ITP:uridine 5'-phosphotransferase, EC 2.7.1.48
   ITP + Uridine ⇌ H+ + IDP + UMP  (cytosol_0)
   Genes: fig|2848143.3.peg.4715 or fig|2848143.3.peg.3969

17. ITP:cytidine 5'-phosphotransferase, EC 2.7.1.48
   ITP + Cytidine ⇌ CMP + H+ + IDP  (cytosol_0)
   Genes: fig|2848143.3.peg.1124 or fig|2848143.3.peg.3969

18. dUTP:cytidine 5'-phosphotransferase, EC 2.7.1.48
   dUTP + Cytidine ⇌ CMP + H+ + dUDP  (cytosol_0)
   Genes: fig|2848143.3.peg.3969

19. ATP dUDP phosphotransferase, EC 2.7.4.6
   ATP + dUDP ⇌ ADP + dUTP  (cytosol_0)
   Genes: fig|2848143.3.peg.4289

20. dUTP nucleotidohydrolase, EC 3.6.1.19, 3.6.1.23
   H2O + dUTP → PPi + 2 H+ + dUMP  (cytosol_0)
   Genes: (fig|2848143.3.peg.5143 or fig|2848143.3.peg.3061) or fig|2848143.3.peg.3669

21. ATP:deoxyuridine 5'-phosphotransferase, EC 2.7.1.21
   ATP + Deoxyuridine ⇌ ADP + H+ + dUMP  (cytosol_0)
   Genes: fig|2848143.3.peg.753

22. dCTP aminohydrolase (dUMP-forming), EC 3.5.4.30
   2 H2O + dCTP ⇌ PPi + NH3 + H+ + dUMP  (cytosol_0)
   Genes: fig|2848143.3.peg.4637

23. ATP dUMP phosphotransferase, EC 2.7.4.4, 2.7.4.9
   ATP + H+ + dUMP ⇌ ADP + dUDP  (cytosol_0)
   Genes: fig|2848143.3.peg.1884 or fig|2848143.3.peg.3053

24. 2 Deoxyuridine 5 monophosphate phosphohydrolase, EC 3.1.3.5
   H2O + dUMP → Phosphate + Deoxyuridine  (cytosol_0)
   Genes: fig|2848143.3.peg.2691 or fig|2848143.3.peg.2688 or fig|2848143.3.peg.1522 or fig|2848143.3.peg.2690

25. deoxyuridine:orthophosphate 2-deoxy-D-ribosyltransferase, EC 2.4.2.1, 2.4.2.23, 2.4.2.3
   Phosphate + Deoxyuridine ⇌ Uracil + deoxyribose-1-phosphate  (cytosol_0)
   Genes: fig|2848143.3.peg.2094

26. UMP diphosphate phospho alpha D ribosyltransferase, EC 2.4.2.9
   Uracil + PRPP → PPi + H+ + UMP  (cytosol_0)
   Genes: unknown gene and fig|2848143.3.peg.4313

27. Uridine phosphate alpha D ribosyltransferase, EC 2.4.2.2, 2.4.2.3
   Phosphate + Uridine ⇌ Uracil + Ribose 1-phosphate  (cytosol_0)
   Genes: fig|2848143.3.peg.2806

28. thymidine phosphate deoxy alpha D ribosyltransferase, EC 2.4.2.2, 2.4.2.4
   Phosphate + Thymidine ⇌ Thymine + deoxyribose-1-phosphate  (cytosol_0)
   Genes: fig|2848143.3.peg.2096

29. 5,10-Methylenetetrahydrofolate:dUMP C-methyltransferase, EC 2.1.1.45
   5-10-Methylenetetrahydrofolate + dUMP → dTMP + Dihydrofolate  (cytosol_0)
   Genes: fig|2848143.3.peg.3921

30. Thymidylate 5'-phosphohydrolase, EC 3.1.3.35, 3.1.3.5
   H2O + dTMP → Phosphate + Thymidine  (cytosol_0)
   Genes: fig|2848143.3.peg.2690 or fig|2848143.3.peg.1522 or fig|2848143.3.peg.2688 or fig|2848143.3.peg.2691

31. ATP:thymidine 5'-phosphotransferase, EC 2.7.1.21
   ATP + Thymidine ⇌ ADP + H+ + dTMP  (cytosol_0)
   Genes: fig|2848143.3.peg.753

32. ATP:dTMP phosphotransferase, EC 2.7.4.12, 2.7.4.13, 2.7.4.9
   ATP + H+ + dTMP ⇌ ADP + dTDP  (cytosol_0)
   Genes: fig|2848143.3.peg.950

33. dTTP:cytidine 5'-phosphotransferase, EC 2.7.1.48
   TTP + Cytidine ⇌ CMP + H+ + dTDP  (cytosol_0)
   Genes: fig|2848143.3.peg.3969

34. ATP dTDP phosphotransferase, EC 2.7.4.6
   ATP + dTDP ⇌ ADP + TTP  (cytosol_0)
   Genes: fig|2848143.3.peg.4289

35. dGTP:cytidine 5'-phosphotransferase, EC 2.7.1.48
   dGTP + Cytidine ⇌ CMP + H+ + dGDP  (cytosol_0)
   Genes: fig|2848143.3.peg.3969

36. dATP:cytidine 5'-phosphotransferase, EC 2.7.1.48
   dATP + Cytidine ⇌ CMP + H+ + dADP  (cytosol_0)
   Genes: fig|2848143.3.peg.3969

37. dCTP aminohydrolase, EC 3.5.4.13
   H2O + H+ + dCTP → NH3 + dUTP  (cytosol_0)
   Genes: fig|2848143.3.peg.4716

38. NADPH oxidized thioredoxin oxidoreductase, EC 1.6.4.5, 1.8.1.9
   NADPH + H+ + trdox ⇌ NADP + trdrd  (cytosol_0)
   Genes: fig|2848143.3.peg.1145

39. 2 Deoxyuridine 5 triphosphate oxydized thioredoxin 2 oxidoreductase, EC 1.17.4.2
   CTP + trdrd → H2O + dCTP + trdox  (cytosol_0)
   Genes: fig|2848143.3.peg.2299

40. 2 Deoxyuridine 5 triphosphate oxydized thioredoxin 2 oxidoreductase, EC 1.17.4.2
   UTP + trdrd → H2O + dUTP + trdox  (cytosol_0)
   Genes: fig|2848143.3.peg.2299

41. 2 Deoxyuridine 5 diphosphate oxidized thioredoxin 2 oxidoreductase, EC 1.17.4.1
   UDP + trdrd → H2O + dUDP + trdox  (cytosol_0)
   Genes: fig|2848143.3.peg.4541 or (fig|2848143.3.peg.4121 and fig|2848143.3.peg.4120 and fig|2848143.3.peg.4122) or fig|2848143.3.peg.4542

42. ATP CDP phosphotransferase, EC 2.7.4.6
   ATP + CDP ⇌ ADP + CTP  (cytosol_0)
   Genes: fig|2848143.3.peg.4289

43. UTP:ammonia ligase(ADP-forming), EC 6.3.4.2
   ATP + NH3 + UTP ⇌ ADP + Phosphate + CTP + 2 H+  (cytosol_0)
   Genes: fig|2848143.3.peg.3997 or fig|2848143.3.peg.3562

44. CTP aminohydrolase, EC 3.5.4.13
   H2O + CTP + H+ → NH3 + UTP  (cytosol_0)
   Genes: fig|2848143.3.peg.4716

45. UTP L glutamine amido ligase ADP forming, EC 6.3.4.2
   H2O + ATP + L-Glutamine + UTP → ADP + Phosphate + L-Glutamate + CTP + 2 H+  (cytosol_0)
   Genes: fig|2848143.3.peg.3997 or fig|2848143.3.peg.3562

46. UTP:cytidine 5'-phosphotransferase, EC 2.7.1.48
   UTP + Cytidine ⇌ UDP + CMP + H+  (cytosol_0)
   Genes: fig|2848143.3.peg.4715 or fig|2848143.3.peg.3969

47. ATP UDP phosphotransferase, EC 2.7.4.6
   ATP + UDP ⇌ ADP + UTP  (cytosol_0)
   Genes: fig|2848143.3.peg.4289

48. 2'-Deoxycytidine 5'-monophosphate phosphohydrolase, EC 3.1.3.-, 3.1.3.5
   H2O + dCMP → Phosphate + Deoxycytidine  (cytosol_0)
   Genes: fig|2848143.3.peg.2690 or fig|2848143.3.peg.2691 or fig|2848143.3.peg.2688 or fig|2848143.3.peg.1522

49. Deoxycytidine aminohydrolase, EC 3.5.4.14, 3.5.4.5
   H2O + H+ + Deoxycytidine → NH3 + Deoxyuridine  (cytosol_0)
   Genes: fig|2848143.3.peg.4637 or fig|2848143.3.peg.1471

50. Cytosine aminohydrolase, EC 3.5.4.1
   H2O + H+ + Cytosine → NH3 + Uracil  (cytosol_0)
   Genes: fig|2848143.3.peg.1655

51. UDP glucose glucophosphohydrolase, EC 3.6.1.45, 3.6.1.8, 3.6.1.9
   H2O + UDP-glucose → 2 H+ + Glucose-1-phosphate + UMP  (cytosol_0)
   Genes: fig|2848143.3.peg.1522

52. Orotidine 5 phosphate diphosphate phospho alpha D ribosyl transferase, EC 2.4.2.10
   PRPP + Orotate → PPi + H+ + Orotidylic acid  (cytosol_0)
   Genes: fig|2848143.3.peg.3059 or fig|2848143.3.peg.4464

53. orotidine 5 phosphate carboxy lyase UMP forming, EC 4.1.1.23
   H+ + Orotidylic acid → CO2 + UMP  (cytosol_0)
   Genes: fig|2848143.3.peg.702

54. (S)-Dihydroorotate amidohydrolase, EC 3.5.2.3
   H2O + S-Dihydroorotate ⇌ H+ + N-Carbamoyl-L-aspartate  (cytosol_0)
   Genes: fig|2848143.3.peg.985

55. 2',3'-Cyclic CMP 3'-nucleotidohydrolase, EC 3.1.4.16
   H2O + 2',3'-Cyclic CMP → H+ + 3'-CMP  (cytosol_0)
   Genes: fig|2848143.3.peg.2319

56. Cytidine-5'-monophosphate phosphohydrolase, EC 3.1.3.5, 3.1.3.91
   H2O + CMP → Phosphate + Cytidine  (cytosol_0)
   Genes: fig|2848143.3.peg.2690 or fig|2848143.3.peg.2691 or fig|2848143.3.peg.2688 or fig|2848143.3.peg.1522

57. GTP:cytidine 5'-phosphotransferase, EC 2.7.1.-, 2.7.1.48
   GTP + Cytidine ⇌ GDP + CMP + H+  (cytosol_0)
   Genes: fig|2848143.3.peg.4715 or fig|2848143.3.peg.3969

58. ATP:cytidine 5'-phosphotransferase, EC 2.7.1.-, 2.7.1.213, 2.7.1.48
   ATP + Cytidine ⇌ ADP + CMP + H+  (cytosol_0)
   Genes: fig|2848143.3.peg.4715 or fig|2848143.3.peg.3969

59. Cytidine aminohydrolase, EC 3.5.4.5
   H2O + H+ + Cytidine → NH3 + Uridine  (cytosol_0)
   Genes: fig|2848143.3.peg.4637 or fig|2848143.3.peg.1471

60. 2',3'-Cyclic UMP 3'-nucleotidohydrolase, EC 3.1.4.16
   H2O + 2',3'-Cyclic UMP → H+ + 3'-UMP  (cytosol_0)
   Genes: fig|2848143.3.peg.2319

61. 5-Methylcytosine aminohydrolase, EC 3.5.4.1
   H2O + H+ + 5-Methylcytosine → NH3 + Thymine  (cytosol_0)
   Genes: fig|2848143.3.peg.1655

62. hydrogen carbonate L glutamine amido ligase ADP forming carbamate phosphorylating, EC 6.3.5.5
   H2O + 2 ATP + L-Glutamine + H2CO3 → 2 ADP + Phosphate + L-Glutamate + 2 H+ + Carbamoylphosphate  (cytosol_0)
   Genes: fig|2848143.3.peg.2040 and fig|2848143.3.peg.2039

63. Carbamoyl-phosphate:L-aspartate carbamoyltransferase, EC 2.1.3.2
   L-Aspartate + Carbamoylphosphate → Phosphate + H+ + N-Carbamoyl-L-aspartate  (cytosol_0)
   Genes: fig|2848143.3.peg.2290 or fig|2848143.3.peg.2291

Subsystem: Pyrimidine metabolism